Path2Models BMID000000142511: Nitrotoluene degradation
Organism: Escherichia coli (strain ATCC 9637 / CCM 2024 / DSM 1116 / NCIMB 8666 / NRRL B-766 / W)
4 reactions and 7 genes.
The model assigns no subsystems; reactions are grouped by the KEGG pathway of their KEGG reaction, so a group may be only a fragment of its pathway. Arrows are two-way because the pipeline did not curate directions.

1. R08034, EC 1.12.7.2, 1.12.99.6, 1.2.7.1, 1.2.7.4, 1.2.99.2, 2.1.1.245
   2,4-Diamino-6-nitrotoluene <=> 2,4-Diamino-6-hydroxylaminotoluene  (intracellular)
   Genes: WFL_05270 or WFL_05275 or WFL_15965 or WFL_15980
   KEGG R08034

2. R08042, EC 1.-.-.-
   H2O + 2-hydroxylamino-4,6-dinitrotoluene + 2 NAD(+) <=> 2 H(+) + 2 NADH(2-) + 2,4,6-trinitrotoluene  (intracellular)
   Genes: WFL_03130 or WFL_04670 or WFL_08905
   KEGG R08042

3. R08017, EC 1.-.-.-
   2 H(+) + 2 NADH(2-) + 2,4,6-trinitrotoluene <=> 4-hydroxylamino-2,6-dinitrotoluene + H2O + 2 NAD(+)  (intracellular)
   Genes: WFL_03130 or WFL_04670 or WFL_08905
   KEGG R08017

4. R08014, EC 1.-.-.-, 1.7.1.-
   2 H(+) + 2,4,6-trinitrotoluene + 2 NADPH <=> 4-hydroxylamino-2,6-dinitrotoluene + H2O + 2 NADP(+)  (intracellular)
   Genes: WFL_03130 or WFL_04670 or WFL_08905
   KEGG R08014

Genes: WFL_05270, WFL_05275, WFL_15965, WFL_15980, WFL_03130, WFL_04670, WFL_08905